Phenylalanine metabolism in Halobacterium salinarum (strain ATCC 700922 / JCM 11081 / NRC-1)
Subsystem of Path2Models BMID000000140254, a genome-scale metabolic model of Halobacterium salinarum (strain ATCC 700922 / JCM 11081 / NRC-1). It holds 7 reactions and 9 genes.
The model assigns no subsystems; reactions are grouped by the KEGG pathway of their KEGG reaction, so a group may be only a fragment of its pathway. Arrows are two-way because the pipeline did not curate directions.

- 2-oxoglutarate + L-phenylalanine <=> keto-phenylpyruvate + L-glutamate in the intracellular. L-Phenylalanine:2-oxoglutarate aminotransferase (EC 2.6.1.1, 2.6.1.24, 2.6.1.42, 2.6.1.5, 2.6.1.57, 2.6.1.58, 2.6.1.60, 2.6.1.7, 2.6.1.9), encoded by hisC [VNG1033G] or cobD [VNG1582G] or VNG_RS01960 [VNG0502G] or VNG_RS02490 [VNG0629G].
- H2O + NAD(+) + L-phenylalanine <=> H(+) + NADH(2-) + NH4(+) + keto-phenylpyruvate in the intracellular. L-phenylalanine:NAD+ oxidoreductase (deaminating) (EC 1.4.1.20, 1.4.1.9), encoded by VNG_RS01960 [VNG0502G] or VNG_RS02490 [VNG0629G] or hisC [VNG1033G] or cobD [VNG1582G].
- H(+) + NADH(2-) + 3-oxoadipyl-CoA(5-) <=> 3-hydroxyadipyl-CoA + NAD(+) in the intracellular. (S)-3-hydroxyacyl-CoA:NAD+ oxidoreductase (EC 1.1.1.157, 1.1.1.35), encoded by VNG_RS02695 [VNG0681G].
- H2O + dioxygen + L-phenylalanine <=> NH4(+) + keto-phenylpyruvate + hydrogen peroxide in the intracellular. L-Phenylalanine:oxygen oxidoreductase (deaminating) (EC 1.4.3.2), encoded by VNG_RS01960 [VNG0502G] or VNG_RS02490 [VNG0629G] or hisC [VNG1033G] or cobD [VNG1582G].
- pyruvate + L-phenylalanine <=> keto-phenylpyruvate + L-alanine zwitterion in the intracellular. L-phenylalanine:pyruvate aminotransferase (EC 2.6.1.58), encoded by VNG_RS01960 [VNG0502G] or VNG_RS02490 [VNG0629G] or hisC [VNG1033G] or cobD [VNG1582G].
- dioxygen + L-phenylalanine <=> CO(2) + 2-phenylacetamide in the intracellular. L-Phenylalanine:oxygen 2-oxidoreductase (decarboxylating) (EC 1.11.1.21, 1.11.1.7), encoded by katG [VNG6294G].
- CoA + 3-oxoadipyl-CoA(5-) <=> acetyl-CoA(4-) + succinyl-CoA(5-) in the intracellular. Succinyl-CoA:acetyl-CoA C-acyltransferase (EC 2.3.1.-, 2.3.1.16, 2.3.1.174), encoded by VNG_RS02675 [VNG0678G] or VNG_RS03625 [VNG0931G] or VNG_RS07980 [VNG2063G].

Genes: hisC, cobD, VNG_RS01960, VNG_RS02490, katG, VNG_RS02695, VNG_RS02675, VNG_RS03625, VNG_RS07980